Folate Metabolism in an organism or community that the file does not name
Subsystem of iCce806 (desmondlun/MOST), a genome-scale metabolic model of an organism or community that the file does not name. It holds 19 reactions and 20 genes.

1. 4 amino 4 deoxychorismate synthase
   Chorismate + L Glutamine → 4 amino 4 deoxychorismate + L Glutamate  (cytosol)
   Genes: cce_2887 and cce_3401

2. 4 aminobenzoate synthase
   4 amino 4 deoxychorismate → 4 Aminobenzoate + H+ + Pyruvate  (cytosol)
   Genes: cce_3751

3. dihydropteroate_synthase, EC 2.5.1.15
   2 Amino 4 hydroxy 6 hydroxymethyl 7 8 dihydropteridine + 4 Aminobenzoate → Dihydropteroate + H2O  (cytosol)
   Genes: cce_4305

4. dihydrofolate_synthase, EC 6.3.2.12
   ATP + Dihydropteroate + L Glutamate → ADP + 7 8 Dihydrofolate + H+ + Phosphate  (cytosol)
   Genes: cce_4130

5. dihydrofolate_reductase, EC 1.5.1.3
   7 8 Dihydrofolate + H+ + Nicotinamide adenine dinucleotide phosphate reduced ⇌ NADP+ + 5 6 7 8 Tetrahydrofolate  (cytosol)
   Genes: cce_3021

6. dihydropteroate_synthase, EC 2.5.1.15
   2 Amino 4 hydroxy 6 hydroxymethyl 7 8 dihydropteridine diphosphate + 4 Aminobenzoate → Dihydropteroate + Diphosphate  (cytosol)
   Genes: cce_4305

7. GTP cyclohydrolase I, EC 3.5.4.16
   GTP + H2O → 2 Amino 4 hydroxy 6 erythro 1 2 3 trihydroxypropyldihydropteridine triphosphate + Formate + H+  (cytosol)
   Genes: (cce_1501) or (cce_3935)

8. alkaline phosphatase Dihydroneopterin, EC 3.1.3.1
   2 Amino 4 hydroxy 6 erythro 1 2 3 trihydroxypropyldihydropteridine triphosphate + 3 H2O → 2 Amino 4 hydroxy 6 D erythro 1 2 3 trihydroxypropyl 7 8 dihydropteridine + 2 H+ + 3 Phosphate  (cytosol)
   Genes: cce_3493

9. dihydroneopterin_aldolase, EC 4.1.2.25
   2 Amino 4 hydroxy 6 D erythro 1 2 3 trihydroxypropyl 7 8 dihydropteridine → 2 Amino 4 hydroxy 6 hydroxymethyl 7 8 dihydropteridine + Glycolaldehyde  (cytosol)
   Genes: cce_4420

10. 2 amino 4 hydroxy 6 hydroxymethyldihydropteridine diphosphokinase, EC 2.7.6.3
   2 Amino 4 hydroxy 6 hydroxymethyl 7 8 dihydropteridine + ATP → 2 Amino 4 hydroxy 6 hydroxymethyl 7 8 dihydropteridine diphosphate + AMP + H+  (cytosol)
   Genes: cce_2591

11. 6 pyruvoyltetrahydropterin synthase, EC 4.2.3.12
   2 Amino 4 hydroxy 6 erythro 1 2 3 trihydroxypropyldihydropteridine triphosphate → 6 Pyruvoyl 5 6 7 8 tetrahydropterin + Inorganic triphosphate  (cytosol)
   Genes: (cce_0493) or (cce_2115)

12. formate_dehydrogenase, EC 1.2.1.2
   Formate + NAD+ → CO2 + Nicotinamide adenine dinucleotide reduced  (cytosol)
   Genes: cce_1660

13. methylenetetrahydrofolate dehydrogenase NADP, EC 1.5.1.5
   5 10 Methylenetetrahydrofolate + NADP+ ⇌ 5 10 Methenyltetrahydrofolate + Nicotinamide adenine dinucleotide phosphate reduced  (cytosol)
   Genes: cce_0811

14. methenyltetrahydrofolate_cyclohydrolase, EC 3.5.4.9
   H2O + 5 10 Methenyltetrahydrofolate ⇌ 10 Formyltetrahydrofolate + H+  (cytosol)
   Genes: cce_0811

15. formyltetrahydrofolate_deformylase, EC 3.5.1.10
   10 Formyltetrahydrofolate + H2O → Formate + H+ + 5 6 7 8 Tetrahydrofolate  (cytosol)
   Genes: cce_0404

16. tetrahydrofolate_aminomethyltransferase, EC 2.1.2.10
   H2O + 5 10 Methenyltetrahydrofolate → 5 Formyltetrahydrofolate + H+  (cytosol)
   Genes: (cce_4073) or (cce_4346)

17. 5 formyltetrahydrofolate cyclo ligase, EC 6.3.3.2
   5 Formyltetrahydrofolate + ATP → ADP + 5 10 Methenyltetrahydrofolate + Phosphate  (cytosol)
   Genes: cce_2949

18. 5 10 methylenetetrahydrofolate reductase NADP, EC 1.7.99.5
   2 H+ + 5 10 Methylenetetrahydrofolate + Nicotinamide adenine dinucleotide phosphate reduced → 5 Methyltetrahydrofolate + NADP+  (cytosol)
   Genes: cce_3533

19. 5 10 methylenetetrahydrofolate reductase NADH
   2 H+ + 5 10 Methylenetetrahydrofolate + Nicotinamide adenine dinucleotide reduced → 5 Methyltetrahydrofolate + NAD+  (cytosol)
   Genes: cce_3533